Ascorbate and aldarate metabolism in Mycobacterium canettii CIPT 140070008
Subsystem of Path2Models BMID000000142729, a genome-scale metabolic model of Mycobacterium canettii CIPT 140070008. It holds 1 reaction and 1 gene.
The model assigns no subsystems; reactions are grouped by the KEGG pathway of their KEGG reaction, so a group may be only a fragment of its pathway. Arrows are two-way because the pipeline did not curate directions.

1. UDP-glucose:NAD+ 6-oxidoreductase, EC 1.1.1.22
   H2O + UDP-D-glucose(2-) + 2 NAD(+) ⇌ 3 H(+) + 2 NADH(2-) + UDP-alpha-D-glucuronate(3-)  (intracellular)
   Genes: BN43_10356